# Propanoate metabolism - Salmonella enterica subsp. enterica serovar Enteritidis EC20090332
KEGG pathway senv00640
Organism: Salmonella enterica subsp. enterica serovar Enteritidis EC20090332 (Prokaryotes > Bacteria > Enterobacteria > Salmonella)
The steps and any description are KEGG's general ones. This genome's genes are matched to them by orthology.
Class: Metabolism > Carbohydrate metabolism

Reactions:
- Propenoyl-CoA <=> 3-Hydroxypropionyl-CoA. 3-Hydroxypropionyl-CoA <=> Propenoyl-CoA + H2O (R03045, EC 4.2.1.17). Catalysed by 3-hydroxyacyl-CoA dehydrogenase / enoyl-CoA hydratase / 3-hydroxybutyryl-CoA epimerase: fadJ (AU39_12000); 3-hydroxyacyl-CoA dehydrogenase / enoyl-CoA hydratase / 3-hydroxybutyryl-CoA epimerase / enoyl-CoA isomerase: fadB (AU39_19540).
- Oxaloacetate + Propanoyl-CoA <=> 2-Methylcitrate. 2-Methylcitrate + CoA <=> Propanoyl-CoA + Oxaloacetate + H2O (R00931, EC 2.3.3.5). Catalysed by 2-methylcitrate synthase: AU39_01780.
- 2-Methylcitrate => (Z)-But-2-ene-1,2,3-tricarboxylate. 2-Methylcitrate <=> (Z)-But-2-ene-1,2,3-tricarboxylate + H2O (R04424, EC 4.2.1.79). Catalysed by 2-methylcitrate dehydratase: prpD (AU39_01785).
- (Z)-But-2-ene-1,2,3-tricarboxylate <=> (2S,3R)-3-Hydroxybutane-1,2,3-tricarboxylate. (2S,3R)-3-Hydroxybutane-1,2,3-tricarboxylate <=> (Z)-But-2-ene-1,2,3-tricarboxylate + H2O (R04425, EC 4.2.1.99). Catalysed by aconitate hydratase 2 / 2-methylisocitrate dehydratase: AU39_00805.
- (2S,3R)-3-Hydroxybutane-1,2,3-tricarboxylate <=> Succinate. (2S,3R)-3-Hydroxybutane-1,2,3-tricarboxylate <=> Pyruvate + Succinate (R00409, EC 4.1.3.30). Catalysed by methylisocitrate lyase: prpB (AU39_01775).
- Propanoyl-CoA <=> Propionyladenylate. Propionyladenylate + CoA <=> AMP + Propanoyl-CoA (R00926, EC 6.2.1.1, 6.2.1.17). Catalysed by acetyl-CoA synthetase: AU39_20940; propionyl-CoA synthetase: prpE (AU39_01790).
- Propionyladenylate <=> Propanoate. ATP + Propanoate <=> Diphosphate + Propionyladenylate (R01354, EC 6.2.1.1, 6.2.1.17). Catalysed by acetyl-CoA synthetase: AU39_20940; propionyl-CoA synthetase: prpE.
- Propanoyl phosphate <=> Propanoyl-CoA. Propanoyl-CoA + Orthophosphate <=> Propanoyl phosphate + CoA (R00921, EC 2.3.1.222, 2.3.1.8). Catalysed by phosphate acetyltransferase: AU39_11740; phosphate propanoyltransferase: AU39_10330.
- 2-Oxobutanoate <=> Propanoyl-CoA. 2-Oxobutanoate + CoA <=> Propanoyl-CoA + Formate (R06987, EC 2.3.1.54). Catalysed by formate C-acetyltransferase: AU39_15890, AU39_04540.
- Enzyme N6-(dihydrolipoyl)lysine => Enzyme N6-(lipoyl)lysine. Enzyme N6-(dihydrolipoyl)lysine + NAD+ <=> Enzyme N6-(lipoyl)lysine + NADH + H+ (R07618, EC 1.8.1.4). Catalysed by dihydrolipoyl dehydrogenase: AU39_00780.
- Propanoate <=> Propanoyl phosphate. ATP + Propanoate <=> ADP + Propanoyl phosphate (R01353, EC 2.7.2.1, 2.7.2.15). Catalysed by acetate kinase: AU39_11735; propionate kinase: AU39_15895; propionate kinase: AU39_10380.
- Propenoyl-CoA => Propanoyl-CoA. Propanoyl-CoA + NADP+ <=> Propenoyl-CoA + NADPH + H+ (R00919, EC 1.3.1.-). Catalysed by acrylyl-CoA reductase (NADPH): AU39_16555.
- beta-Alanine <=> 3-Oxopropanoate. beta-Alanine + 2-Oxoglutarate <=> 3-Oxopropanoate + L-Glutamate (R00908, EC 2.6.1.19). Catalysed by 4-aminobutyrate aminotransferase / (S)-3-amino-2-methylpropionate transaminase / 5-aminovalerate transaminase: AU39_13385.
- Acetyl-CoA => Malonyl-CoA. ATP + Acetyl-CoA + HCO3- <=> ADP + Orthophosphate + Malonyl-CoA (R00742, EC 6.4.1.2). Catalysed by acetyl-CoA carboxylase, biotin carboxylase subunit: AU39_16575; acetyl-CoA carboxylase carboxyl transferase subunit alpha: AU39_01185; acetyl-CoA carboxylase carboxyl transferase subunit beta: AU39_11890; acetyl-CoA carboxylase biotin carboxyl carrier protein: AU39_16570.
- Succinate <=> Succinyl-CoA. ATP + Succinate + CoA <=> ADP + Orthophosphate + Succinyl-CoA (R00405, EC 6.2.1.5). Catalysed by succinyl-CoA synthetase alpha subunit: AU39_03550; succinyl-CoA synthetase beta subunit: sucC (AU39_03545).
- Glycerone phosphate => Methylglyoxal. Glycerone phosphate <=> Methylglyoxal + Orthophosphate (R01016, EC 4.2.3.3). Catalysed by methylglyoxal synthase: mgsA (AU39_04850).
- Methylglyoxal => Hydroxyacetone. Methylglyoxal + NADPH + H+ <=> Hydroxyacetone + NADP+ (R02528, EC 1.1.1.-). Catalysed by NADP-dependent alcohol dehydrogenase: AU39_15295.
- Hydroxyacetone => Propane-1,2-diol. Propane-1,2-diol + NAD+ <=> Hydroxyacetone + NADH + H+ (R10717, EC 1.1.1.6). Catalysed by glycerol dehydrogenase: gldA (AU39_17305), gldA (AU39_20215).
- Propane-1,2-diol <=> (S)-Lactaldehyde. Propane-1,2-diol + NAD+ <=> (S)-Lactaldehyde + NADH + H+ (R02257, EC 1.1.1.77). Catalysed by lactaldehyde reductase: AU39_14315.
- Methylglyoxal => Hydroxyacetone. Methylglyoxal + NADH + H+ <=> Hydroxyacetone + NAD+ (R10718, EC 1.1.1.-). Catalysed by methylglyoxal reductase: AU39_09080.
- (S)-Lactaldehyde <=> Methylglyoxal. (S)-Lactaldehyde + NAD+ <=> Methylglyoxal + NADH + H+ (R10715, EC 1.1.1.6). Catalysed by glycerol dehydrogenase: gldA.
- Propane-1,2-diol => Propanal. Propane-1,2-diol <=> Propanal + H2O (R02376, EC 4.2.1.28). Catalysed by propanediol dehydratase large subunit: pduC (AU39_10295); propanediol dehydratase medium subunit: pduD (AU39_10300); propanediol dehydratase small subunit: pduE (AU39_10305).
- Propanal => Propane-1-ol. Propane-1-ol + NAD+ <=> Propanal + NADH + H+ (R02377, EC 1.1.1.202). Catalysed by 1-propanol dehydrogenase: AU39_10355.
- Propanal => Propanoyl-CoA. Propanal + NAD+ + CoA <=> Propanoyl-CoA + NADH + H+ (R09097, EC 1.2.1.87). Catalysed by propionaldehyde dehydrogenase: AU39_10350.

Compounds on the reference map, across all species:
Acetyl-CoA; Succinate; Thiamin diphosphate; Malonyl-CoA; Succinyl-CoA; beta-Alanine; Propanoyl-CoA; 2-Oxobutanoate; Glycerone phosphate; Propanoate; (S)-Lactate; 3-Oxopropanoate; (S)-Lactaldehyde; Propanal; Acrylic acid; Methylglyoxal; Propane-1,2-diol; (S)-Methylmalonyl-CoA; Propynoate; Lactoyl-CoA; Propenoyl-CoA; 3-Hydroxypropanoate; (R)-Methylmalonyl-CoA; Methylmalonate; 2-Methylcitrate; beta-Alanyl-CoA; Propanoyl phosphate; (Z)-But-2-ene-1,2,3-tricarboxylate; (2S,3R)-3-Hydroxybutane-1,2,3-tricarboxylate; Hydroxyacetone; 3-Hydroxypropionyl-CoA; Propane-1-ol; Propionyladenylate; 2-Hydroxybutanoic acid; 3-Oxopropionyl-CoA; (S)-Methylmalonate semialdehyde; Enzyme N6-(lipoyl)lysine; Enzyme N6-(dihydrolipoyl)lysine; 2-(alpha-Hydroxypropyl)thiamine diphosphate; Enzyme N6-(S-propyldihydrolipoyl)lysine; 2-Methyl-trans-aconitate

Modules complete in this genome:
- Methylcitrate cycle (M00982)

Related pathways:
- Glycolysis / Gluconeogenesis; Citrate cycle (TCA cycle); Glycine, serine and threonine metabolism; Cysteine and methionine metabolism; Valine, leucine and isoleucine degradation; beta-Alanine metabolism; Pyruvate metabolism; C5-Branched dibasic acid metabolism; Pantothenate and CoA biosynthesis
